alpha-Linolenic acid metabolism in an organism that the file does not name
Subsystem of ecKmarx (ecModels, model), a genome-scale metabolic model of an organism that the file does not name. It holds 24 reactions and 2 genes.

1. 3-hydroxy-OPC8-CoA[c]<=>H2O[c]+trans-2-enoyl-OPC8-CoA[c] (r_0416), EC 4.2.1.17, 4.2.1.74
   3-hydroxy-OPC8-CoA -> H2O + trans-2-enoyl-OPC8-CoA  (cytoplasm)
   Genes: FOX2 [KLMA_70426]

2. 3-hydroxy-OPC8-CoA[c]<=>H2O[c]+trans-2-enoyl-OPC8-CoA[c] (reversible) (r_0416_REV), EC 4.2.1.17, 4.2.1.74
   H2O + trans-2-enoyl-OPC8-CoA -> 3-hydroxy-OPC8-CoA  (cytoplasm)
   Genes: FOX2 [KLMA_70426]

3. 3-hydroxy-OPC8-CoA[c]+NAD[c]<=>3-oxo-OPC8-CoA[c]+H+[c]+NADH[c] (arm) (arm_r_0417)
   3-hydroxy-OPC8-CoA + NAD -> pmet_r_0417  (cytoplasm)
   Genes: FOX2 [KLMA_70426] or KLMA_30357

4. 3-hydroxy-OPC8-CoA[c]+NAD[c]<=>3-oxo-OPC8-CoA[c]+H+[c]+NADH[c] (No1) (r_0417No1)
   9.8155e-07 prot_W0TJE4 + pmet_r_0417 -> 3-oxo-OPC8-CoA + H+ + NADH  (cytoplasm)
   Genes: FOX2 [KLMA_70426]

5. 3-hydroxy-OPC8-CoA[c]+NAD[c]<=>3-oxo-OPC8-CoA[c]+H+[c]+NADH[c] (reversible) (arm) (arm_r_0417_REV)
   3-oxo-OPC8-CoA + H+ + NADH -> pmet_r_0417_REV  (cytoplasm)
   Genes: FOX2 [KLMA_70426] or KLMA_30357

6. 3-hydroxy-OPC8-CoA[c]+NAD[c]<=>3-oxo-OPC8-CoA[c]+H+[c]+NADH[c] (reversible) (No1) (r_0417_REVNo1)
   1.5347e-05 prot_W0TJE4 + pmet_r_0417_REV -> 3-hydroxy-OPC8-CoA + NAD  (cytoplasm)
   Genes: FOX2 [KLMA_70426]

7. 3-hydroxy-OPC8-CoA[c]+NAD[c]<=>3-oxo-OPC8-CoA[c]+H+[c]+NADH[c] (reversible) (No2) (r_0417_REVNo2)
   1.5347e-05 prot_W0T7P9 + pmet_r_0417_REV -> 3-hydroxy-OPC8-CoA + NAD  (cytoplasm)
   Genes: KLMA_30357

8. 3-hydroxy-OPC8-CoA[c]+NAD[c]<=>3-oxo-OPC8-CoA[c]+H+[c]+NADH[c] (No2) (r_0417No2)
   9.8155e-07 prot_W0T7P9 + pmet_r_0417 -> 3-oxo-OPC8-CoA + H+ + NADH  (cytoplasm)
   Genes: KLMA_30357

9. 3-hydroxy-OPC6-CoA[c]<=>H2O[c]+trans-2-enoyl-OPC6-CoA[c] (r_0418), EC 4.2.1.17, 4.2.1.74
   3-hydroxy-OPC6-CoA -> H2O + trans-2-enoyl-OPC6-CoA  (cytoplasm)
   Genes: FOX2 [KLMA_70426]

10. 3-hydroxy-OPC6-CoA[c]<=>H2O[c]+trans-2-enoyl-OPC6-CoA[c] (reversible) (r_0418_REV), EC 4.2.1.17, 4.2.1.74
   H2O + trans-2-enoyl-OPC6-CoA -> 3-hydroxy-OPC6-CoA  (cytoplasm)
   Genes: FOX2 [KLMA_70426]

11. 3-hydroxy-OPC6-CoA[c]+NAD[c]<=>3-oxo-OPC6-CoA[c]+H+[c]+NADH[c] (arm) (arm_r_0419)
   3-hydroxy-OPC6-CoA + NAD -> pmet_r_0419  (cytoplasm)
   Genes: FOX2 [KLMA_70426] or KLMA_30357

12. 3-hydroxy-OPC6-CoA[c]+NAD[c]<=>3-oxo-OPC6-CoA[c]+H+[c]+NADH[c] (No1) (r_0419No1)
   9.8155e-07 prot_W0TJE4 + pmet_r_0419 -> 3-oxo-OPC6-CoA + H+ + NADH  (cytoplasm)
   Genes: FOX2 [KLMA_70426]

13. 3-hydroxy-OPC6-CoA[c]+NAD[c]<=>3-oxo-OPC6-CoA[c]+H+[c]+NADH[c] (reversible) (arm) (arm_r_0419_REV)
   3-oxo-OPC6-CoA + H+ + NADH -> pmet_r_0419_REV  (cytoplasm)
   Genes: FOX2 [KLMA_70426] or KLMA_30357

14. 3-hydroxy-OPC6-CoA[c]+NAD[c]<=>3-oxo-OPC6-CoA[c]+H+[c]+NADH[c] (reversible) (No1) (r_0419_REVNo1)
   1.5347e-05 prot_W0TJE4 + pmet_r_0419_REV -> 3-hydroxy-OPC6-CoA + NAD  (cytoplasm)
   Genes: FOX2 [KLMA_70426]

15. 3-hydroxy-OPC6-CoA[c]+NAD[c]<=>3-oxo-OPC6-CoA[c]+H+[c]+NADH[c] (reversible) (No2) (r_0419_REVNo2)
   1.5347e-05 prot_W0T7P9 + pmet_r_0419_REV -> 3-hydroxy-OPC6-CoA + NAD  (cytoplasm)
   Genes: KLMA_30357

16. 3-hydroxy-OPC6-CoA[c]+NAD[c]<=>3-oxo-OPC6-CoA[c]+H+[c]+NADH[c] (No2) (r_0419No2)
   9.8155e-07 prot_W0T7P9 + pmet_r_0419 -> 3-oxo-OPC6-CoA + H+ + NADH  (cytoplasm)
   Genes: KLMA_30357

17. 3-hydroxy-OPC4-CoA[c]<=>H2O[c]+trans-2-enoyl-OPC4-CoA[c] (r_0420), EC 4.2.1.17, 4.2.1.74
   3-hydroxy-OPC4-CoA -> H2O + trans-2-enoyl-OPC4-CoA  (cytoplasm)
   Genes: FOX2 [KLMA_70426]

18. 3-hydroxy-OPC4-CoA[c]<=>H2O[c]+trans-2-enoyl-OPC4-CoA[c] (reversible) (r_0420_REV), EC 4.2.1.17, 4.2.1.74
   H2O + trans-2-enoyl-OPC4-CoA -> 3-hydroxy-OPC4-CoA  (cytoplasm)
   Genes: FOX2 [KLMA_70426]

19. 3-hydroxy-OPC4-CoA[c]+NAD[c]<=>3-oxo-OPC4-CoA[c]+H+[c]+NADH[c] (arm) (arm_r_0421)
   3-hydroxy-OPC4-CoA + NAD -> pmet_r_0421  (cytoplasm)
   Genes: FOX2 [KLMA_70426] or KLMA_30357

20. 3-hydroxy-OPC4-CoA[c]+NAD[c]<=>3-oxo-OPC4-CoA[c]+H+[c]+NADH[c] (No1) (r_0421No1)
   9.8155e-07 prot_W0TJE4 + pmet_r_0421 -> 3-oxo-OPC4-CoA + H+ + NADH  (cytoplasm)
   Genes: FOX2 [KLMA_70426]

21. 3-hydroxy-OPC4-CoA[c]+NAD[c]<=>3-oxo-OPC4-CoA[c]+H+[c]+NADH[c] (reversible) (arm) (arm_r_0421_REV)
   3-oxo-OPC4-CoA + H+ + NADH -> pmet_r_0421_REV  (cytoplasm)
   Genes: FOX2 [KLMA_70426] or KLMA_30357

22. 3-hydroxy-OPC4-CoA[c]+NAD[c]<=>3-oxo-OPC4-CoA[c]+H+[c]+NADH[c] (reversible) (No1) (r_0421_REVNo1)
   1.5347e-05 prot_W0TJE4 + pmet_r_0421_REV -> 3-hydroxy-OPC4-CoA + NAD  (cytoplasm)
   Genes: FOX2 [KLMA_70426]

23. 3-hydroxy-OPC4-CoA[c]+NAD[c]<=>3-oxo-OPC4-CoA[c]+H+[c]+NADH[c] (reversible) (No2) (r_0421_REVNo2)
   1.5347e-05 prot_W0T7P9 + pmet_r_0421_REV -> 3-hydroxy-OPC4-CoA + NAD  (cytoplasm)
   Genes: KLMA_30357

24. 3-hydroxy-OPC4-CoA[c]+NAD[c]<=>3-oxo-OPC4-CoA[c]+H+[c]+NADH[c] (No2) (r_0421No2)
   9.8155e-07 prot_W0T7P9 + pmet_r_0421 -> 3-oxo-OPC4-CoA + H+ + NADH  (cytoplasm)
   Genes: KLMA_30357

Genes: FOX2, KLMA_30357